One subsystem of BPE_RA1 (Devlin-Moyer/macaw), a genome-scale metabolic model of an organism or community that the file does not name: 3 reactions and 2 genes.

- Acetyl-CoA + OPC6-CoA ⇌ CoA + 3-Oxo-OPC8-CoA in the system. rxn07681 (EC 2.3.1.16), encoded by BP2059 or BP0668.
- Acetyl-CoA + OPC4-CoA ⇌ CoA + 3-Oxo-OPC6-CoA in the system. rxn07685 (EC 2.3.1.16), encoded by BP2059 or BP0668.
- Acetyl-CoA + (+)-7-Isojasmonic acid CoA ⇌ CoA + 3-Oxo-OPC4-CoA in the system. rxn07689 (EC 2.3.1.16), encoded by BP2059 or BP0668.

Subsystem: alpha-Linolenic acid metabolism